EMBL GEMs Lactobacillus sakei FAM18311: Methylglyoxal Metabolism
Organism: Lactobacillus sakei FAM18311
4 reactions and 4 genes.
The model file names no subsystems; reactions are grouped by the subsystem or pathway that their identifiers have in BiGG, VMH, KEGG or MetaCyc, so a group may be only a fragment of its pathway.

- H2O + (R)-S-Lactoylglutathione -> Reduced glutathione + H+ + D-Lactate in the cytosol. Hydroxyacylglutathione hydrolase (EC 3.1.2.6), encoded by WP_035145739.1.
- Dihydroxyacetone phosphate -> Methylglyoxal + Phosphate in the cytosol. Methylglyoxal synthase (EC 4.2.3.3), encoded by WP_076632236.1 (can also be spontaneous).
- H+ + Methylglyoxal + Nicotinamide adenine dinucleotide phosphate - reduced -> Acetol + Nicotinamide adenine dinucleotide phosphate in the cytosol. Aldose reductase (methylglyoxal) (EC 1.1.1.-), encoded by WP_089535054.1.
- H+ + Methylglyoxal + Nicotinamide adenine dinucleotide phosphate - reduced -> L-Lactaldehyde + Nicotinamide adenine dinucleotide phosphate in the cytosol. L-Lactaldehyde:NADP+ 1-oxidoreductase (EC 1.2.1.49), encoded by WP_056946668.1.

Genes: WP_089535054.1, WP_035145739.1, WP_056946668.1, WP_076632236.1